pyrimidine deoxyribonucleosides salvage in Blautia hansenii DSM 20583
Subsystem of Generated by homology with MetaCyc database (JunGeng/Microbiota-D3), a genome-scale metabolic model of Blautia hansenii DSM 20583. It holds 4 reactions and 3 genes.

1. 2'-deoxycytidine deaminase, EC 3.5.4.5
   2'-deoxycytidine + H+ + H2O → ammonium + 2'-deoxyuridine  (system)
   Genes: cdd
   Rhea 13434; KEGG R02485

2. 2'-deoxyuridine kinase;2''-deoxyuridine kinase;2'-deoxyuridinee kinase, EC 2.7.1.145, 2.7.1.21
   ATP + 2'-deoxyuridine → ADP + dUMP + H+  (system)
   Genes: CGC63_RS05845
   Rhea 28207; KEGG R02099

3. dTMP synthase;thymidylate synthase;5,10-methylenetetrahydrofolate:dUMP C-methyltransferase, EC 2.1.1.45
   dUMP + (-)CH2H4folate → DIHYDROFOLATE-GLU-N + dTMP  (system)
   Genes: thyA
   Rhea 12105; KEGG R02101

4. thymidine kinase, EC 2.7.1.145, 2.7.1.21
   ATP + thymidine → ADP + H+ + dTMP  (system)
   Genes: CGC63_RS05845
   Rhea 19130; KEGG R01567

Genes: CGC63_RS05845, cdd, thyA